# Biotin metabolism - Sphingopyxis sp. PAMC25046
KEGG pathway sphx00780
Organism: Sphingopyxis sp. PAMC25046 (Prokaryotes > Bacteria > Alphaproteobacteria > Sphingopyxis)
Genes are placed on KEGG's reference pathway by orthology. The organism may not use every step.
Only part of this genome's gene assignments is listed here.
Class: Metabolism > Metabolism of cofactors and vitamins

Biotin biosynthesis, pimeloyl-ACP/CoA => biotin (module M00123, complete in this genome):
(1) Pimeloyl-[acyl-carrier protein] => 8-Amino-7-oxononanoate. Pimeloyl-[acyl-carrier protein] + L-Alanine <=> 8-Amino-7-oxononanoate + Acyl-carrier protein + CO2 (R10124, EC 2.3.1.47). Catalysed by 8-amino-7-oxononanoate synthase: E5675_07445.
(2) New starting compound: Pimeloyl-CoA => 8-Amino-7-oxononanoate. Pimeloyl-CoA + L-Alanine <=> 8-Amino-7-oxononanoate + CoA + CO2 (R03210, EC 2.3.1.47). Catalysed by 8-amino-7-oxononanoate synthase: E5675_07445.
(3) 8-Amino-7-oxononanoate => 7,8-Diaminononanoate. S-Adenosyl-L-methionine + 8-Amino-7-oxononanoate <=> S-Adenosyl-4-methylthio-2-oxobutanoate + 7,8-Diaminononanoate (R03231, EC 2.6.1.62). Catalysed by adenosylmethionine---8-amino-7-oxononanoate aminotransferase: E5675_07435.
(4) 7,8-Diaminononanoate => Dethiobiotin. ATP + 7,8-Diaminononanoate + CO2 <=> ADP + Orthophosphate + Dethiobiotin (R03182, EC 6.3.3.3). Catalysed by dethiobiotin synthetase: bioD (E5675_07440).
(5) Dethiobiotin => Biotin. Dethiobiotin + Sulfur donor + 2 S-Adenosyl-L-methionine + 2 e- + 2 H+ <=> Biotin + 2 L-Methionine + 2 5'-Deoxyadenosine (R01078, EC 2.8.1.6). Catalysed by biotin synthase: bioB (E5675_10990).

Pimeloyl-ACP biosynthesis, BioC-BioH pathway, malonyl-ACP => pimeloyl-ACP (module M00572, partly present):
(1) Malonyl-[acyl-carrier protein] => Malonyl-[acp] methyl ester. Reaction R09543.
(2) Malonyl-[acp] methyl ester => 3-Ketoglutaryl-[acp] methyl ester. Malonyl-[acp] methyl ester + Malonyl-[acyl-carrier protein] <=> 3-Ketoglutaryl-[acp] methyl ester + CO2 + Acyl-carrier protein (R10115, EC 2.3.1.179). Catalysed by 3-oxoacyl-[acyl-carrier-protein] synthase II: fabF (E5675_16665).
(3) 3-Ketoglutaryl-[acp] methyl ester => 3-Hydroxyglutaryl-[acp] methyl ester. 3-Ketoglutaryl-[acp] methyl ester + NADPH + H+ <=> 3-Hydroxyglutaryl-[acp] methyl ester + NADP+ (R10116, EC 1.1.1.100). Catalysed by 3-oxoacyl-[acyl-carrier protein] reductase: E5675_02825, E5675_03985, fabG (E5675_06500), E5675_06725, E5675_15750, E5675_18475.
(4) 3-Hydroxyglutaryl-[acp] methyl ester => Enoylglutaryl-[acp] methyl ester. 3-Hydroxyglutaryl-[acp] methyl ester <=> Enoylglutaryl-[acp] methyl ester + H2O (R10117, EC 4.2.1.59). Catalysed by 3-hydroxyacyl-[acyl-carrier-protein] dehydratase: fabZ (E5675_06260).
(5) Enoylglutaryl-[acp] methyl ester => Glutaryl-[acp] methyl ester. Enoylglutaryl-[acp] methyl ester + NADPH + H+ <=> Glutaryl-[acp] methyl ester + NADP+ (R10118, EC 1.3.1.10). Catalysed by enoyl-[acyl-carrier protein] reductase I: E5675_14010.
(6) Glutaryl-[acp] methyl ester => 3-Ketopimeloyl-[acp] methyl ester. Glutaryl-[acp] methyl ester + Malonyl-[acyl-carrier protein] <=> 3-Ketopimeloyl-[acp] methyl ester + CO2 + Acyl-carrier protein (R10119, EC 2.3.1.179). Catalysed by 3-oxoacyl-[acyl-carrier-protein] synthase II: fabF.
(7) 3-Ketopimeloyl-[acp] methyl ester => 3-Hydroxypimeloyl-[acp] methyl ester. 3-Ketopimeloyl-[acp] methyl ester + NADPH + H+ <=> 3-Hydroxypimeloyl-[acp] methyl ester + NADP+ (R10120, EC 1.1.1.100). Catalysed by 3-oxoacyl-[acyl-carrier protein] reductase: E5675_02825, E5675_03985, fabG, E5675_06725, E5675_15750, E5675_18475.
(8) 3-Hydroxypimeloyl-[acp] methyl ester => Enoylpimeloyl-[acp] methyl ester. 3-Hydroxypimeloyl-[acp] methyl ester <=> Enoylpimeloyl-[acp] methyl ester + H2O (R10121, EC 4.2.1.59). Catalysed by 3-hydroxyacyl-[acyl-carrier-protein] dehydratase: fabZ.
(9) Enoylpimeloyl-[acp] methyl ester => Pimeloyl-[acyl-carrier protein] methyl ester. Enoylpimeloyl-[acp] methyl ester + NADPH + H+ <=> Pimeloyl-[acyl-carrier protein] methyl ester + NADP+ (R10122, EC 1.3.1.10). Catalysed by enoyl-[acyl-carrier protein] reductase I: E5675_14010.
(10) Pimeloyl-[acyl-carrier protein] methyl ester => Pimeloyl-[acyl-carrier protein]. Reaction R09725.

Further reactions:
  8-Amino-7-(carboxyamino)nonanoate => Dethiobiotin. 8-Amino-7-(carboxyamino)nonanoate + ATP <=> Dethiobiotin + ADP + Orthophosphate (R12934, EC 6.3.3.3). Catalysed by dethiobiotin synthetase: bioD.
  Biotin => Biotinyl-5'-AMP. ATP + Biotin <=> Diphosphate + Biotinyl-5'-AMP (R01074, EC 6.3.4.15). Catalysed by BirA family transcriptional regulator, biotin operon repressor / biotin---[acetyl-CoA-carboxylase] ligase: E5675_11925.
  Biotinyl-5'-AMP => Holo-[carboxylase]. Biotinyl-5'-AMP + Apo-[carboxylase] <=> AMP + Holo-[carboxylase] (R05145, EC 6.3.4.15). Catalysed by BirA family transcriptional regulator, biotin operon repressor / biotin---[acetyl-CoA-carboxylase] ligase: E5675_11925.

Modules complete in this genome:
  Biotin biosynthesis, pimeloyl-ACP/CoA => biotin (M00123)
